EMBL GEMs Rickettsia tamurae: genome-scale metabolic model of Rickettsia tamurae
Built automatically with CarveMe from the RefSeq genome (Machado et al. 2018, PMID 30192979).

The model has 816 reactions, 689 metabolites and 196 genes. Metabolites by compartment: cytosol 481, periplasm 112, extracellular space 96.
The model file names no subsystems; reactions are grouped by the subsystem or pathway that their identifiers have in BiGG, VMH, KEGG or MetaCyc, so a group may be only a fragment of its pathway.

Subsystems (reactions, genes):
- Cell Envelope Biosynthesis: 109, 24
- Exchange and demand reactions: 99, 0
- Glycerophospholipid metabolism: 76, 7
- Transport, Inner Membrane: 64, 10
- Cofactor and Prosthetic Group Biosynthesis: 64, 37
- Transport: 51, 7
- Nucleotide Salvage Pathway: 32, 15
- Transport, extracellular: 28, 8
- Murein Recycling: 25, 9
- Inorganic Ion Transport and Metabolism: 23, 10
- Membrane Lipid Metabolism: 20, 7
- Transport, Outer Membrane Porin: 18, 1
- PHAs Metabolism: 16, 2
- Alternate Carbon Metabolism: 16, 10
- Lipopolysaccharide Biosynthesis / Recycling: 15, 10
- Murein Biosynthesis: 11, 4
- Oxidative Phosphorylation: 10, 10
- Threonine and Lysine Metabolism: 9, 7
- Membrane Metabolism: 9, 0
- Citric Acid Cycle: 8, 7
- Cysteine Metabolism: 6, 6
- Lysine metabolism: 6, 3
- Fatty Acid Metabolism: 6, 1
- Folate Metabolism: 6, 3
- Valine, leucine, and isoleucine metabolism: 5, 2
- Transport, Outer Membrane: 4, 0
- Tyrosine, Tryptophan, and Phenylalanine Metabolism: 4, 2
- Reactions with no subsystem: 4, 4
- Glycolysis / Gluconeogenesis: 4, 2
- Methionine Metabolism: 3, 1
- NAD Metabolism: 3, 1
- Nucleotide Metabolism: 2, 2
- TCA cycle: 2, 1
- Alanine and Aspartate Metabolism: 2, 2
- Aromatic Compound degradation: 2, 0
- Vitamins and Cofactor Biosynthesis: 2, 1
- Purine and Pyrimidine Biosynthesis: 2, 2
- Pyrimidine metabolism: 2, 2
- Fatty acid activation: 2, 0
- Energy Metabolism: 2, 0
- Glycine and Serine Metabolism: 2, 1
- Galactose metabolism: 2, 0
- Glutamate metabolism: 2, 2
- Anaplerotic Reactions: 2, 2
- Biomass and maintenance functions: 2, 2
- Central Metabolism: 2, 3
- Pentose phosphate pathway: 2, 1
- Glycine, serine, alanine, and threonine metabolism: 2, 1
- Aromatic Compounds Degradation, B Ketoadipate pathway: 1, 0
- Benzoate degradation: 1, 1
- Aminosugars metabolism: 1, 0
- Vitamins & Cofactor Biosynthesis: 1, 0
- Nucleotides and nucleic acids: 1, 0
- Nucleotides: 1, 1
- Stickland Reaction: 1, 0
- ATP-driven transport: 1, 3
- Secondary transporters: 1, 0
- Glycine, serine and threonine metabolism: 1, 0
- Purine metabolism: 1, 0
- Fatty acid synthesis: 1, 0
- Butanoate metabolism: 1, 0
- Citrate cycle (TCA cycle): 1, 1
- Channel-type facilitator: 1, 2
- Carbohydrates and related molecules: 1, 0
- Terpenoid backbone biosynthesis: 1, 0
- Other: 1, 0
- Nitrite metabolism: 1, 1
- Pyruvate metabolism: 1, 0
- Amino Acid Metabolism: 1, 0
- Propanoate metabolism: 1, 1
- Pentose and glucuronate interconversions: 1, 0
- Arginine and proline metabolism: 1, 1
- Oxidoreduction of electron transfer metabolites: 1, 0
- Sulfur metabolism: 1, 0
- Cofactor and Prosthetic Group Metabolism: 1, 2
- Aminosugar metabolism: 1, 1

Biomass reaction Biomass reaction: 0.000215957 10-Formyltetrahydrofolate + 0.497466 L-Alanine + 0.000215957 S-Adenosyl-L-methionine + 0.286451 L-Arginine + 0.233442 L-Asparagine + 0.233442 L-Aspartate + 52.4155 ATP + 0.00504062 Calcium + 0.00504062 Chloride + 0.000557809 Coenzyme A + 9.68419e-05 Co2+ + 0.129292 CTP + 0.000686609 Cu2+ + 0.0886878 L-Cysteine + 0.0253397 DATP + 0.0261638 DCTP + 0.0261638 DGTP + 0.0253397 DTTP + 0.000215957 Flavin adenine dinucleotide oxidized + 0.00650293 Fe2+ + 0.00756142 Fe3+ + 0.254849 L-Glutamine + 0.254849 L-Glutamate + 0.59329 Glycine + 0.208303 GTP + 47.0666 H2O + 0.0917461 L-Histidine + 0.281354 L-Isoleucine + 0.189029 Potassium + 0.436303 L-Leucine + 0.332324 L-Lysine + 0.148832 L-Methionine + 0.00840103 Magnesium + 0.000215957 5,10-Methylenetetrahydrofolate + 0.000669178 Mn2+ + 9.68419e-05 Menaquinol 8 + 0.00177318 Nicotinamide adenine dinucleotide + 0.000432883 Nicotinamide adenine dinucleotide phosphate + 0.179414 L-Phenylalanine + 0.214074 L-Proline + 0.000215957 Pyridoxal 5'-phosphate + 0.000215957 Riboflavin + 0.208977 L-Serine + 0.004201 Sulfate + 0.000215957 5,6,7,8-Tetrahydrofolate + 0.000215957 Thiamine diphosphate + 0.245675 L-Threonine + 0.0550478 L-Tryptophan + 0.133541 L-Tyrosine + 0.0968419 Undecaprenyl-diphospho-N-acetylmuramoyl-(N-acetylglucosamine)-L-ala-D-glu-meso-2,6-diaminopimeloyl-D-ala-D-ala + 0.139553 UTP + 0.409798 L-Valine + 0.000330231 Zinc => 52.2462 ADP + 52.2462 H+ + 52.242 Phosphate + 0.749462 Diphosphate